A KEGG organism pathway
Organism: Sphingomonas sp. MM-1 (Prokaryotes > Bacteria > Alphaproteobacteria > Sphingomonas)
Genes are placed on KEGG's reference pathway by orthology. The organism may not use every step.

Reaction sequence 1:
(1) D-Fructose 6-phosphate => D-Glucosamine 6-phosphate. L-Glutamine + D-Fructose 6-phosphate <=> L-Glutamate + D-Glucosamine 6-phosphate (R00768, EC 2.6.1.16). Catalysed by glutamine---fructose-6-phosphate transaminase (isomerizing): G432_01490, G432_02385.
(2) D-Glucosamine 6-phosphate <=> alpha-D-Glucosamine 1-phosphate. alpha-D-Glucosamine 1-phosphate <=> D-Glucosamine 6-phosphate (R02060, EC 5.4.2.10). Catalysed by phosphoglucosamine mutase: glmM (G432_03255).
(3) alpha-D-Glucosamine 1-phosphate => N-Acetyl-alpha-D-glucosamine 1-phosphate. Acetyl-CoA + alpha-D-Glucosamine 1-phosphate <=> CoA + N-Acetyl-alpha-D-glucosamine 1-phosphate (R05332, EC 2.3.1.157). Catalysed by bifunctional UDP-N-acetylglucosamine pyrophosphorylase / glucosamine-1-phosphate N-acetyltransferase: glmU (G432_01495).
(4) N-Acetyl-alpha-D-glucosamine 1-phosphate => UDP-N-acetyl-alpha-D-glucosamine. UTP + N-Acetyl-alpha-D-glucosamine 1-phosphate <=> Diphosphate + UDP-N-acetyl-alpha-D-glucosamine (R00416, EC 2.7.7.23). Catalysed by bifunctional UDP-N-acetylglucosamine pyrophosphorylase / glucosamine-1-phosphate N-acetyltransferase: glmU.
(5) UDP-N-acetyl-alpha-D-glucosamine => UDP-N-acetyl-3-(1-carboxyvinyl)-D-glucosamine. Phosphoenolpyruvate + UDP-N-acetyl-alpha-D-glucosamine <=> UDP-N-acetyl-3-(1-carboxyvinyl)-D-glucosamine + Orthophosphate (R00660, EC 2.5.1.7). Catalysed by UDP-N-acetylglucosamine 1-carboxyvinyltransferase: G432_11435.
(6) UDP-N-acetyl-3-(1-carboxyvinyl)-D-glucosamine => UDP-N-acetylmuramate. UDP-N-acetylmuramate + NAD+ <=> UDP-N-acetyl-3-(1-carboxyvinyl)-D-glucosamine + NADH + H+ (R03191, EC 1.3.1.98). Catalysed by UDP-N-acetylmuramate dehydrogenase: murB (G432_05535). Alternatively: UDP-N-acetylmuramate + NADP+ <=> UDP-N-acetyl-3-(1-carboxyvinyl)-D-glucosamine + NADPH + H+ (R03192, EC 1.3.1.98). Catalysed by UDP-N-acetylmuramate dehydrogenase: murB.

Reaction sequence 2:
(1) D-Fructose 6-phosphate <=> D-Mannose 6-phosphate. D-Mannose 6-phosphate <=> D-Fructose 6-phosphate (R00772, EC 5.3.1.8). Catalysed by mannose-6-phosphate isomerase: G432_11365.
(2) D-Mannose 6-phosphate <=> D-Mannose 1-phosphate (R01818, EC 5.4.2.8). Catalysed by phosphomannomutase: G432_11125.
(3) D-Mannose 1-phosphate <=> GDP-mannose. GTP + D-Mannose 1-phosphate <=> Diphosphate + GDP-mannose (R00885, EC 2.7.7.13). Catalysed by mannose-1-phosphate guanylyltransferase: G432_02130.

Reaction sequence 3:
(1) UDP-glucose => UDP-glucuronate. UDP-glucose + H2O + 2 NAD+ <=> UDP-glucuronate + 2 NADH + 2 H+ (R00286, EC 1.1.1.22). Catalysed by UDPglucose 6-dehydrogenase: G432_10675.
(2) UDP-glucuronate <=> UDP-D-galacturonate (R01385, EC 5.1.3.6). Catalysed by UDP-glucuronate 4-epimerase: G432_07445.

Reaction sequence 4 (genes listed for only part of it):
(1) 1,6-Anhydro-N-acetyl-beta-muramate => N-Acetylmuramic acid 6-phosphate. ATP + 1,6-Anhydro-N-acetyl-beta-muramate + H2O <=> ADP + N-Acetylmuramic acid 6-phosphate (R12755, EC 2.7.1.170). Catalysed by anhydro-N-acetylmuramic acid kinase: anmK (G432_03830).
(2) N-Acetylmuramic acid 6-phosphate => N-Acetylmuramate. Reaction R11785. No gene is listed for this step.
(3) N-Acetylmuramate => N-Acetylmuramic acid alpha-1-phosphate. N-Acetylmuramate + ATP <=> N-Acetylmuramic acid alpha-1-phosphate + ADP (R11024, EC 2.7.1.221). Catalysed by N-acetylmuramate 1-kinase: G432_04520.
(4) N-Acetylmuramic acid alpha-1-phosphate => UDP-N-acetylmuramate. N-Acetylmuramic acid alpha-1-phosphate + UTP <=> UDP-N-acetylmuramate + Diphosphate (R11025, EC 2.7.7.99). Catalysed by N-acetyl-alpha-D-muramate 1-phosphate uridylyltransferase: G432_04515.

Reaction sequence 5 (genes listed for only part of it):
(1) alpha-D-Glucose => alpha-D-Glucose 6-phosphate. ATP + alpha-D-Glucose <=> ADP + alpha-D-Glucose 6-phosphate (R01786, EC 2.7.1.2). Catalysed by glucokinase: G432_16650, G432_11085.
(2) alpha-D-Glucose 6-phosphate <=> D-Glucose 1-phosphate. Reaction R00959. No gene is listed for this step.
(3) D-Glucose 1-phosphate <=> UDP-glucose. UTP + D-Glucose 1-phosphate <=> Diphosphate + UDP-glucose (R00289, EC 2.7.7.9). Catalysed by UTP--glucose-1-phosphate uridylyltransferase: G432_10530.

Further reactions:
UDP-glucuronate => UDP-D-xylose. UDP-glucuronate <=> UDP-D-xylose + CO2 (R01384, EC 4.1.1.35). Catalysed by UDP-glucuronate decarboxylase: G432_10850.
UDP-glucose <=> UDP-alpha-D-galactose (R00291, EC 5.1.3.2). Catalysed by UDP-glucose 4-epimerase: G432_03280.
UDP-N-acetyl-alpha-D-glucosamine <=> UDP-N-acetyl-D-mannosamine (R00420, EC 5.1.3.14). Catalysed by UDP-N-acetylglucosamine 2-epimerase (non-hydrolysing): G432_03515.
N-Acetyl-D-glucosamine 6-phosphate => D-Glucosamine 6-phosphate. N-Acetyl-D-glucosamine 6-phosphate + H2O <=> D-Glucosamine 6-phosphate + Acetate (R02059, EC 3.5.1.25). Catalysed by N-acetylglucosamine-6-phosphate deacetylase: G432_02380.
N-Acetyl-D-glucosamine => N-Acetyl-D-glucosamine 6-phosphate. Protein N(pi)-phospho-L-histidine + N-Acetyl-D-glucosamine <=> Protein histidine + N-Acetyl-D-glucosamine 6-phosphate (R05199, EC 2.7.1.193). Catalysed by N-acetylglucosamine PTS system EIICBA or EIICB component: G432_02410.
N-Acetyl-D-glucosamine => N-Acetyl-alpha-D-glucosamine 1-phosphate. N-Acetyl-D-glucosamine + ATP <=> N-Acetyl-alpha-D-glucosamine 1-phosphate + ADP (R08968, EC 2.7.1.162, 2.7.1.-). Catalysed by N-acetylmuramate 1-kinase: G432_04520.
Chitobiose => N-Acetyl-D-glucosamine. Chitobiose + H2O <=> 2 N-Acetyl-D-glucosamine (R00022, EC 3.2.1.52). Catalysed by beta-N-acetylhexosaminidase: G432_05490; hexosaminidase: G432_02400.
alpha-D-Glucose 6-phosphate <=> beta-D-Fructose 6-phosphate (R02740, EC 5.3.1.9). Catalysed by glucose-6-phosphate isomerase: pgi (G432_01235).
alpha-D-Glucose 6-phosphate <=> D-Fructose 6-phosphate (R13199, EC 5.3.1.9). Catalysed by glucose-6-phosphate isomerase: pgi.
D-Glucose 1-phosphate <=> CDP-glucose. CTP + D-Glucose 1-phosphate <=> Diphosphate + CDP-glucose (R00956, EC 2.7.7.33). Catalysed by glucose-1-phosphate cytidylyltransferase: G432_10865.
Arabinan => L-Arabinose. Arabinan + H2O <=> Arabinan + L-Arabinose (R01762, EC 3.2.1.55). Catalysed by alpha-L-arabinofuranosidase: G432_06455.
D-Mannose => D-Mannose 6-phosphate. Protein N(pi)-phospho-L-histidine + D-Mannose <=> Protein histidine + D-Mannose 6-phosphate (R02630, EC 2.7.1.191). Catalysed by mannose PTS system EIIA component: G432_02955.

Other genes on the map:
G432_10870: CDP-glucose 4,6-dehydratase [K01709; EC 4.2.1.45]

This pathway is Amino sugar and nucleotide sugar metabolism - Sphingomonas sp. MM-1.
KEGG pathway sphm00520
Class: Metabolism > Glycan biosynthesis and metabolism

Modules complete in this genome:
UDP-GlcNAc biosynthesis, prokaryotes, Fru-6P => UDP-GlcNAc (M00909)
UDP-MurNAc biosynthesis, Fru-6P => UDP-MurNAc (M00995)
UDP-GlcA/GalA biosynthesis, UDP-Glc => UDP-GlcA => UDP-GalA (M00999)
GDP-Man biosynthesis, Fru-6P => GDP-Man (M01000)
